Cardiolipin Biosynthesis CL(i-13:0/14:0/i-17:0/18:0) (SMP0231567, PW233310)

Organism: Homo sapiens
Category: Metabolite Pathway / Metabolic

Reactions among these elements:
1. Dihydroxyacetone phosphate + NADH => Glycerol 3-phosphate + NAD; catalyst: Glycerol-3-phosphate dehydrogenase [NAD(+)], cytoplasmic (GPD1)
2. Isotridecanoyl-CoA + Glycerol 3-phosphate => Coenzyme A + LysoPA(i-13:0/0:0); catalyst: Glycerol-3-phosphate acyltransferase (GPAM)

Proteins:
Glycerol-3-phosphate dehydrogenase [NAD(+)], cytoplasmic (GPD1, P21695); 1-Acyl-sn-glycerol-3-phosphate acyltransferase epsilon (AGPAT5, Q9NUQ2); Phosphatidate cytidylyltransferase 2 (CDS2, O95674); CDP-diacylglycerol--glycerol-3-phosphate 3-phosphatidyltransferase, mitochondrial (PGS1, Q32NB8); Phosphatidylglycerophosphatase and protein-tyrosine phosphatase 1 (PTPMT1, Q8WUK0); Cardiolipin synthase (CRLS1, Q9UJA2); Glycerol-3-phosphate acyltransferase

Genes in the diagram:
GPAM

Metabolites:
Coenzyme A; Cytidine monophosphate; Cytidine triphosphate; Dihydroxyacetone phosphate; Glycerol 3-phosphate; Hydrogen Ion; Isotridecanoyl-CoA; LysoPA(i-13:0/0:0); NAD; NADH; PG(16:0/16:0); Phosphate; Pyrophosphate; Tetradecanoyl-CoA ; Water

Summary:
Cardiolipin (CL) is an important component of the inner mitochondrial membrane where it constitutes about 20% of the total lipid composition. It is essential for the optimal function of numerous enzymes that are involved in mitochondrial energy metabolism (Wikipedia). Cardiolipin biosynthesis occurs mainly in the mitochondria, but there also exists an alternative synthesis route for CDP-diacylglycerol that takes place in the endoplasmic reticulum. This second route may supplement this pathway. All membrane-localized enzymes are coloured dark green in the image. First, dihydroxyacetone phosphate (or glycerone phosphate) from glycolysis is used by the cytosolic enzyme glycerol-3-phosphate dehydrogenase [NAD(+)] to synthesize sn-glycerol 3-phosphate. Second, the mitochondrial outer membrane enzyme glycerol-3-phosphate acyltransferase esterifies an acyl-group to the sn-1 position of sn-glycerol 3-phosphate to form 1-acyl-sn-glycerol 3-phosphate (lysophosphatidic acid or LPA). Third, the enzyme 1-acyl-sn-glycerol-3-phosphate acyltransferase converts LPA into phosphatidic acid (PA or 1,2-diacyl-sn-glycerol 3-phosphate) by esterifying an acyl-group to the sn-2 position of the glycerol backbone. PA is then transferred to the inner mitochondrial membrane to continue cardiolipin synthesis. Fourth, magnesium-dependent phosphatidate cytidylyltransferase catalyzes the conversion of PA into CDP-diacylglycerol. Fifth, CDP-diacylglycerol--glycerol-3-phosphate 3-phosphatidyltransferase synthesizes phosphatidylglycerophosphate (PGP). Sixth, phosphatidylglycerophosphatase and protein-tyrosine phosphatase dephosphorylates PGP to form phosphatidylglycerol (PG). Last, cardiolipin synthase catalyzes the synthesis of cardiolipin by transferring a phosphatidyl group from a second CDP-diacylglycerol to PG. It requires a divalent metal cation cofactor.

References:
PMID 16678169, PMID 21173190, PMID 22409430, PMID 18238778, PMID 16460752, PMID 24549054, PMID 7772607, PMID 14702039, PMID 17974005